One subsystem of Model Exported from COBRA Toolbox (emilpaulitz/PCM), a genome-scale metabolic model of an organism or community that the file does not name: 7 reactions and 2 genes.

- NAD+ + Malate <-> NADH + Oxaloacetate + H+, proton in the chloroplast. (S)-malate:NAD+ oxidoreductase (EC 1.1.1.37), encoded by ATShahdara_3G43470. Rhea 21432, 21433; KEGG R00342; MetaNetX MNXR101439.
- H2O, water + [FA0705] CoA 2:0 [Acetyl coenzyme A] + Oxaloacetate -> CoA + H+, proton + Citrate in the chloroplast. acetyl-CoA:oxaloacetate C-acetyltransferase (thioester-hydrolysing) (EC 2.3.3.1, 2.3.3.3, 2.3.3.5, 2.3.3.16), no gene assigned. Rhea 16845, 16846; KEGG R00351; MetaNetX MNXR190844.
- Citrate <-> H2O, water + cis-Aconitate in the chloroplast. citrate hydro-lyase (cis-aconitate-forming) (EC 4.2.1.3), encoded by ATShahdara_2G13440. Rhea 10228, 10229; KEGG R01325; MetaNetX MNXR154367.
- Malate <-> H2O, water + Fumarate in the chloroplast. (S)-malate hydro-lyase (fumarate-forming) (EC 4.2.1.2), no gene assigned. Rhea 12460, 12461; KEGG R01082; MetaNetX MNXR99705. Imported from aragem model, gpr from Uniprot
- NAD+ + Malate -> NADH + CO2, carbon dioxide + Pyruvate in the chloroplast. (S)-malate:NAD+ oxidoreductase (decarboxylating) (EC 1.1.1.38, 1.1.1.39), no gene assigned. Rhea 12653, 12654; KEGG R00214; MetaNetX MNXR101446. Imported from aragem model, gpr from Uniprot
- NAD+ + CoA + Pyruvate -> NADH + CO2, carbon dioxide + [FA0705] CoA 2:0 [Acetyl coenzyme A] in the chloroplast. pyruvate:NAD+ 2-oxidoreductase (CoA-acetylating); (EC 1.2.1.104), no gene assigned. Rhea 28042, 28043; KEGG R00209; MetaNetX MNXR188625. Imported from aragem model, gpr from Uniprot
- NAD+ + CoA + alpha-Ketoglutarate, 2-Oxoglutarate -> NADH + CO2, carbon dioxide + Succinyl-CoA in the chloroplast. 2-oxoglutarate:NAD+ 2-oxidoreductase (CoA-succinylating); (EC 1.2.1.105), no gene assigned. Rhea 27786, 27787; KEGG R08549; MetaNetX MNXR190634. Evidence and GPR from Uniprot or BRENDA

Subsystem: MetaCyc:TCA cycle variation V (plant)